# Degradation of aromatic compounds - Staphylococcus equorum
KEGG pathway seqo01220
Organism: Staphylococcus equorum (Prokaryotes > Bacteria > Bacilli > Staphylococcus)
Projected from a reference pathway through KEGG orthologs, so not all of it need apply to this organism.
Only part of this genome's gene assignments is listed here.
Class: Pathway map

[Reactions]
  Catechol => 2-Hydroxymuconate semialdehyde. Catechol + Oxygen <=> 2-Hydroxymuconate semialdehyde (R00816, EC 1.13.11.2). Catalysed by catechol 2,3-dioxygenase: SE1039_09410, SE1039_21820.
  2-Hydroxymuconate <=> gamma-Oxalocrotonate (R03966, EC 5.3.2.6). Catalysed by 4-oxalocrotonate tautomerase: SE1039_11980.
  4-Methylcatechol => 2-Hydroxy-5-methyl-cis,cis-muconic semialdehyde. 4-Methylcatechol + Oxygen <=> 2-Hydroxy-5-methyl-cis,cis-muconic semialdehyde (R05295, EC 1.13.11.2). Catalysed by catechol 2,3-dioxygenase: SE1039_09410, SE1039_21820.
  2-Hydroxy-5-methyl-cis,cis-muconate <=> 2-Oxo-5-methyl-cis-muconate (R05389, EC 5.3.2.6). Catalysed by 4-oxalocrotonate tautomerase: SE1039_11980.
  2,3-Dihydroxytoluene => 2-Hydroxy-6-keto-2,4-heptadienoate. 2,3-Dihydroxytoluene + Oxygen <=> 2-Hydroxy-6-keto-2,4-heptadienoate (R04089, EC 1.13.11.2). Catalysed by catechol 2,3-dioxygenase: SE1039_09410, SE1039_21820.
  Phenol => 4-Hydroxybenzoate. 4-Hydroxybenzoate <=> Phenol + CO2 (R01238, EC 4.1.1.61). Catalysed by vanillate/4-hydroxybenzoate decarboxylase subunit C: SE1039_12020; flavin prenyltransferase: SE1039_12010; vanillate/4-hydroxybenzoate decarboxylase subunit D: SE1039_12030.
  3-Vinylcatechol => 2-Hydroxy-6-oxoocta-2,4,7-trienoate. 3-Vinylcatechol + Oxygen <=> 2-Hydroxy-6-oxoocta-2,4,7-trienoate (R05404, EC 1.13.11.2). Catalysed by catechol 2,3-dioxygenase: SE1039_09410, SE1039_21820.
  1-Hydroxymethylnaphthalene => 1-Naphthaldehyde. 1-Hydroxymethylnaphthalene + NAD+ <=> 1-Naphthaldehyde + NADH + H+ (R06917, EC 1.1.1.1). Catalysed by S-(hydroxymethyl)glutathione dehydrogenase / alcohol dehydrogenase: SE1039_00350.
  (2-Naphthyl)methanol => 2-Naphthaldehyde. (2-Naphthyl)methanol + NAD+ <=> 2-Naphthaldehyde + NADH + H+ (R06927, EC 1.1.1.1). Catalysed by S-(hydroxymethyl)glutathione dehydrogenase / alcohol dehydrogenase: SE1039_00350.
